Naphthalene degradation - Rhodovulum sp. MB263
KEGG pathway rhm00626
Organism: Rhodovulum sp. MB263 (Prokaryotes > Bacteria > Alphaproteobacteria > Rhodovulum)
Projected from a reference pathway through KEGG orthologs, so not all of it need apply to this organism.
Class: Metabolism > Xenobiotics biodegradation and metabolism

## Reactions
1-Hydroxymethylnaphthalene => 1-Naphthaldehyde. 1-Hydroxymethylnaphthalene + NAD+ <=> 1-Naphthaldehyde + NADH + H+ (R06917, EC 1.1.1.1). Catalysed by S-(hydroxymethyl)glutathione dehydrogenase / alcohol dehydrogenase: B5V46_16440; alcohol dehydrogenase, propanol-preferring: B5V46_13840.
(2-Naphthyl)methanol => 2-Naphthaldehyde. (2-Naphthyl)methanol + NAD+ <=> 2-Naphthaldehyde + NADH + H+ (R06927, EC 1.1.1.1). Catalysed by S-(hydroxymethyl)glutathione dehydrogenase / alcohol dehydrogenase: B5V46_16440; alcohol dehydrogenase, propanol-preferring: B5V46_13840.
